KBase model GCF_000011065.1, a genome-scale metabolic model of Bacteroides thetaiotaomicron VPI-5482: subsystems with one or two reactions
The model file names no subsystems; reactions are grouped by the subsystem or pathway that their identifiers have in BiGG, VMH, KEGG or MetaCyc, so a group may be only a fragment of its pathway.

Cysteine Metabolism
1. Sulfate adenyltransferase (rxn09240_c0)
   H2O + ATP + GTP + Sulfate <=> Phosphate + PPi + GDP + H+ + APS  (cytosol)
   Genes: BT_0415 and BT_0414
2. O3-acetyl-L-serine:thiosulfate 2-amino-2-carboxyethyltransferase (reducing, L-cysteine-forming) (rxn05733_c0), EC 2.5.1.47, 2.5.1.49
   H2S2O3 + O-Acetyl-L-serine + trdrd => Acetate + H+ + Sulfite + L-Cysteine + trdox  (cytosol)
   Genes: BT_3080 and BT_1852

Phenylalanine metabolism
1. 2-phenylacetamide amidohydrolase (rxn01843_c0), EC 3.5.1.4
   H2O + H+ + 2-Phenylacetamide <=> NH3 + PACT  (cytosol)
   Genes: BT_0875
2. L-Phenylalanine:2-oxoglutarate aminotransferase (rxn00493_c0), EC 2.6.1.1, 2.6.1.5, 2.6.1.57
   2-Oxoglutarate + L-Phenylalanine <=> L-Glutamate + Phenylpyruvate  (cytosol)
   Genes: BT_3935 or BT_0202

superpathway of (Kdo)2-lipid A biosynthesis
1. D-arabinose-5-phosphate aldose-ketose-isomerase (rxn01117_c0), EC 5.3.1.13
   D-Arabinose5-phosphate <=> D-Ribulose5-phosphate  (cytosol)
   Genes: BT_3306

Taurine and hypotaurine metabolism
1. ATP:acetate phosphotransferase (rxn00225_c0), EC 2.7.2.1, 2.7.2.15
   ATP + Acetate <=> ADP + Acetylphosphate  (cytosol)
   Genes: BT_3693
2. acetyl-CoA:phosphate acetyltransferase (rxn00173_c0), EC 2.3.1.8
   Phosphate + Acetyl-CoA <=> CoA + Acetylphosphate  (cytosol)
   Genes: BT_3692

Transport, Vacuolar
1. H2Ot5 (rxn05319_c0)
   H2O [cytosol] => H2O [extracellular space]
2. L-lysine transport out via proton antiport reversible (rxn05305_c0)
   L-Lysine [cytosol] + H+ [extracellular space] <=> L-Lysine [extracellular space] + H+ [cytosol]
   Genes: BT_1732

Purine and Pyrimidine Biosynthesis
1. dihydroorotic acid (menaquinone-8) (rxn08336_c0), EC 1.3.3.1
   S-Dihydroorotate + Menaquinone 8 => Orotate + Menaquinol 8  (cytosol)
   Genes: (BT_0892 and BT_0891) or BT_1009

Carbon fixation in photosynthetic organisms
1. Sedoheptulose 1,7-bisphosphate D-glyceraldehyde-3-phosphate-lyase (rxn01334_c0), EC 4.1.2.-, 4.1.2.13
   Sedoheptulose 1,7-bisphosphate <=> Glycerone-phosphate + D-Erythrose4-phosphate  (cytosol)
   Genes: BT_1691 or (BT_1106 and BT_1659)
2. D-Fructose 6-phosphate:D-glyceraldehyde-3-phosphate glycolaldehyde transferase (rxn00785_c0), EC 2.2.1.1
   D-fructose-6-phosphate + Glyceraldehyde3-phosphate <=> D-Xylulose5-phosphate + D-Erythrose4-phosphate  (cytosol)
   Genes: BT_0347

Peptidoglycan Metabolism
1. Undecaprenyl-diphospho-N-acetylmuramoyl-(N-acetylglucosamine)- (rxn03406_c0), EC 6.3.1.2
   ATP + NH3 + Undecaprenyl-diphospho-N-acetylmuramoyl-(N-acetylglucosamine)-L-alanyl-D-glutamyl-L-lysyl-D-alanyl-D-alanine => ADP + Phosphate + H+ + Undecaprenyl-diphospho-N-acetylmuramoyl-(N-acetylglucosamine)-L-alanyl-D-glutaminyl-L-lysyl-D-alanyl-D-alanine  (cytosol)
   Genes: BT_0785

Aminobenzoate degradation
1. Acylamide aminohydrolase (rxn03869_c0), EC 3.5.1.4
   H2O + Benzamide => NH3 + Benzoate  (cytosol)
   Genes: BT_0875
2. 4-Nitrophenyl phosphate phosphohydrolase (rxn02166_c0), EC 3.1.3.1, 3.1.3.2, 3.1.3.41
   H2O + 4-Nitrophenyl phosphate => Phosphate + PNP  (cytosol)
   Genes: BT_0028 and BT_4363 and BT_3708

Transport, periplasmatic
1. Uridine permease (rxn05199_c0)
   H+ [extracellular space] + Uridine [extracellular space] <=> H+ [cytosol] + Uridine [cytosol]
   Genes: BT_4330

Lipoic acid metabolism
1. ATP:lipoate adenylyltransferase (rxn07584_c0), EC 2.7.7.63
   ATP + Lipoate <=> PPi + Lipoyl-AMP  (cytosol)
   Genes: BT_0310

superoxide radicals degradation
1. Superoxide:superoxide oxidoreductase (rxn00206_c0), EC 1.15.1.1
   2 H+ + 2 O2- => O2 + H2O2  (cytosol)
   Genes: BT_0655

superpathway of chorismate metabolism
1. GTP 7,8-8,9-dihydrolase (rxn00299_c0), EC 3.5.4.16
   H2O + GTP => Formate + H+ + 7,8-Dihydroneopterin 3'-triphosphate  (cytosol)
   Genes: BT_3931
2. 1,4-dihydroxy-2-naphthoate octaprenyltransferase (rxn08333_c0), EC 2.5.1.74
   1-4-Dihydroxy-2-naphthoate + Farnesylfarnesylgeraniol => CO2 + PPi + 2-Demethylmenaquinol 8  (cytosol)

Lysine degradation
1. 6-Amino-2-oxohexanoate cyclation (rxn02916_c0)
   2-Oxo-6-aminocaproate => H2O + H+ + delta1-Piperideine-2-carboxylate  (cytosol)
2. L-Lysine 2,3-aminomutase (rxn00321_c0), EC 5.4.3.2
   L-Lysine <=> L-beta-Lysine  (cytosol)
   Genes: BT_4474

Nitrogen metabolism
1. carbonate hydro-lyase (carbon-dioxide-forming) (rxn00102_c0), EC 4.2.1.1
   H+ + H2CO3 <=> H2O + CO2  (cytosol)
   Genes: BT_1681
2. ammonia:ferricytochrome-c oxidoreductase (rxn03978_c0), EC 1.7.2.2
   2 H2O + NH3 + 6 Cytochrome c3+ <=> 8 H+ + Nitrite + 6 Cytochrome c2+  (cytosol)
   Genes: BT_1417

Citric Acid Cycle
1. fumarate reductase (rxn08527_c0), EC 1.3.99.1
   Fumarate + Menaquinol 8 <=> Succinate + Menaquinone 8  (cytosol)
   Genes: BT_3054 or (BT_3054 and BT_3055)
2. fumarate reductase (rxn08528_c0), EC 1.3.99.1
   Fumarate + 2-Demethylmenaquinol 8 <=> Succinate + 2-Demethylmenaquinone 8  (cytosol)
   Genes: BT_3054 or (BT_3054 and BT_3055)

Oxidoreduction of electron transfer metabolites
1. NADH dehydrogenase (ubiquinone-8 & 3.5 protons) (rxn10122_c0), EC 1.6.5.3
   NADH [cytosol] + 4.5 H+ [cytosol] + Ubiquinone-8 [cytosol] <=> NAD [cytosol] + 3.5 H+ [extracellular space] + Ubiquinol-8 [cytosol]
   Genes: BT_0217 or (BT_4061 and BT_4065 and BT_4063 and BT_4060 and BT_4066 and BT_4062 and BT_4059 and BT_4058 and BT_4067 and BT_4064)

rubber biosynthesis
1. Farnesyl diphosphate:Isopentenyl diphosphate farnesyl cistransferase (rxn03843_c0), EC 2.5.1.-
   Isopentenyldiphosphate + Farnesyldiphosphate => PPi + H+ + trans,trans,cis-Geranylgeranyl diphosphate  (cytosol)
   Genes: BT_3261 and BT_3726

Tryptophan metabolism
1. L-tryptophan indole-lyase (deaminating; pyruvate-forming) (rxn00473_c0), EC 4.1.99.1
   H2O + L-Tryptophan => NH3 + Pyruvate + indol  (cytosol)
   Genes: BT_1492
2. Indole-3-acetamide amidohydrolase (rxn02222_c0), EC 3.5.1.4
   H2O + Indole-3-acetamide => NH3 + Indoleacetate  (cytosol)
   Genes: BT_0875

Glutathione metabolism
1. L-cysteinylglycine dipeptidase (rxn00650_c0), EC 3.4.11.1, 3.4.11.2, 3.4.11.23
   H2O + Cys-Gly <=> Glycine + L-Cysteine  (cytosol)
   Genes: (BT_0638 and BT_2706) or (BT_4045 and BT_1615)
2. glutathione gamma-glutamylaminopeptidase (rxn00350_c0), EC 2.3.2.2, 3.4.19.13
   L-Glutamate + Cys-Gly => H2O + GSH  (cytosol)

heterolactic fermentation
1. rxn11040 (rxn11040_c0), EC 1.1.1.343, 1.1.1.44
   NAD + 6-Phospho-D-gluconate <=> NADH + CO2 + D-Ribulose5-phosphate  (cytosol)
   Genes: BT_1222

ATP biosynthesis
1. F(1)-ATPase (rxn10042_c0), EC 3.6.3.14, 7.1.2.2
   ADP [cytosol] + Phosphate [cytosol] + 4 H+ [extracellular space] <=> H2O [cytosol] + ATP [cytosol] + 3 H+ [cytosol]
   Genes: BT_0717 and BT_0711 and BT_0719 and BT_0718 and BT_0712

D-Alanine metabolism
1. alanine racemase (rxn00283_c0), EC 5.1.1.1
   L-Alanine <=> D-Alanine  (cytosol)
   Genes: BT_4101
2. D-AlanineD-Alanine ligase (ADP-forming) (rxn00851_c0), EC 6.3.2.4
   ATP + 2 D-Alanine => ADP + Phosphate + H+ + Ala-Ala  (cytosol)

Butanoate metabolism
1. Acetoacetate:CoA ligase (AMP-forming) (rxn00988_c0), EC 6.2.1.16
   ATP + CoA + Acetoacetate => PPi + AMP + H+ + Acetoacetyl-CoA  (cytosol)
   Genes: BT_1226 and BT_2782 and BT_2154 and BT_0684 and BT_3550
2. ATP:butanoate 1-phosphotransferase (rxn01236_c0), EC 2.7.2.7
   ATP + Butyrate <=> ADP + Butanoylphosphate  (cytosol)
   Genes: BT_2552

superpathway of methylglyoxal degradation
1. D-lactate dehydrogenase (rxn08783_c0), EC 1.1.-.-, 1.1.2.4, 1.1.5.-
   D-Lactate + Ubiquinone-8 => Pyruvate + Ubiquinol-8  (cytosol)
   Genes: BT_1575

aerobic respiration I (cytochrome c)
1. dihydronicotinamide adenine dinucleotide-coenzyme Q reductase (rxn08975_c0), EC 1.6.5.2, 1.6.5.3, 1.6.5.9
   NADH + H+ + Ubiquinone-8 => NAD + Ubiquinol-8  (cytosol)
   Genes: BT_1537
2. fumarate reductase complex (i.e. FRD, involved in anaerobic respiration, repressed in aerobic respiration) (rxn09272_c0), EC 1.3.5.1, 1.3.99.1
   Succinate + Ubiquinone-8 <=> Fumarate + Ubiquinol-8  (cytosol)
   Genes: BT_3054 or (BT_3054 and BT_3055)

acetoin degradation
1. acetyl-CoA:acetoin O-acetyltransferase (rxn09953_c0), EC 2.3.1.190
   NAD + CoA + ACTN <=> NADH + Acetyl-CoA + H+ + Acetaldehyde  (cytosol)
   Genes: BT_0312 and BT_0309 and BT_0311

enterobacterial common antigen biosynthesis
1. UDP-N-acetyl-D-glucosamine:undecaprenyl-phosphate N-acetyl-D-glucosamine phosphotransferase (rxn08040_c0), EC 2.7.8.33
   UDP-N-acetylglucosamine + Undecaprenylphosphate <=> UMP + Undecaprenyl diphospho N-acetyl-glucosamine  (cytosol)
   Genes: BT_1339 and BT_2888 and BT_0396

Benzoate degradation
1. 4-Carboxymuconolactone carboxy-lyase (rxn02483_c0), EC 4.1.1.44
   H+ + 4-Carboxymuconolactone => CO2 + 3-oxoadipate-enol-lactone  (cytosol)
   Genes: BT_1393

L-methionine salvage from L-homocysteine
1. S-methylmethionine homocysteine transmethylase (rxn08703_c0), EC 2.1.1.10
   Homocysteine + S-Methyl-L-methionine <=> 2 L-Methionine + H+  (cytosol)
   Genes: BT_1409

Phosphonate and phosphinate metabolism
1. (2-Aminoethyl)phosphonate:pyruvate aminotransferase (rxn02900_c0), EC 2.6.1.37
   Pyruvate + Ciliatine <=> L-Alanine + Phosphonoacetaldehyde  (cytosol)
   Genes: BT_1718

beta-Alanine metabolism
1. L-aspartate 1-carboxy-lyase (beta-alanine-forming) (rxn00346_c0), EC 4.1.1.11, 4.1.1.15
   L-Aspartate + H+ => CO2 + beta-Alanine  (cytosol)
   Genes: BT_4309
2. (R)-Pantoate:beta-alanine ligase (AMP-forming) (rxn01791_c0), EC 6.3.2.1
   ATP + beta-Alanine + Pantoate => PPi + AMP + 2 H+ + PAN  (cytosol)
   Genes: BT_4308

pyruvate to cytochrome bo oxidase electron transfer
1. pyruvic (cytochrome b1) dehydrogenase (rxn09167_c0), EC 1.2.2.2, 1.2.5.1
   H2O + Pyruvate + Ubiquinone-8 => CO2 + Acetate + Ubiquinol-8  (cytosol)
   Genes: BT_1822 and BT_1820

long-chain fatty acid activation
1. acyl-coenzyme A ligase (rxn09449_c0), EC 6.2.1.3
   ATP + CoA + ocdca => PPi + AMP + H+ + strcoa  (cytosol)
   Genes: BT_1226 and BT_2782 and BT_2154 and BT_0684 and BT_3550
2. acyl-coenzyme A ligase (rxn05736_c0), EC 6.2.1.3
   ATP + CoA + Myristic acid => PPi + AMP + H+ + Myristoyl-CoA  (cytosol)
   Genes: BT_1226 and BT_2782 and BT_2154 and BT_0684 and BT_3550

Central Metabolism
1. 2-oxoglutarate synthase (rev) (rxn05939_c0), EC 1.2.7.3
   CO2 + H+ + Succinyl-CoA + Reducedferredoxin <=> CoA + 2-Oxoglutarate + Oxidizedferredoxin  (cytosol)
   Genes: (BT_0332 and BT_0331 and BT_2836) or BT_0329 or (BT_2837 and BT_0330) or BT_0333

Carbon fixation pathways in prokaryotes
1. Succinate:(acceptor) oxidoreductase (rxn00288_c0), EC 1.3.99.1
   Fumarate + FADH2 => FAD + Succinate + H+  (cytosol)
   Genes: BT_3054 and BT_3055

Channel-type facilitator
1. potassium transport out via proton antiport (rxn05596_c0), EC 2.A.37.-.-
   H+ [extracellular space] + K+ [cytosol] <=> H+ [cytosol] + K+ [extracellular space]
   Genes: (BT_4097 and BT_4665) or (BT_4666 and BT_4098)

Styrene degradation
1. AMID5 (rxn03839_c0), EC 3.5.1.4
   H2O + Acrylamide => NH3 + Acrylate  (cytosol)
   Genes: BT_0875

Nucleotide Metabolism
1. adenylate kinase (Inorganic triphosphate) (rxn10052_c0)
   AMP + Triphosphate <=> ADP + PPi  (cytosol)
   Genes: BT_4387

superpathway of histidine, purine, and pyrimidine biosynthesis
1. (S)-dihydroorotate:quinone oxidoreductase (rxn08335_c0), EC 1.3.3.1, 1.3.5.2
   S-Dihydroorotate + Ubiquinone-8 => Orotate + Ubiquinol-8  (cytosol)
   Genes: (BT_0892 and BT_0891) or BT_1009

sedoheptulose bisphosphate bypass
1. ATP:Sedoheptulose 7-phosphate 1-phosphotransferase (rxn01343_c0), EC 2.7.1.11
   ATP + Sedoheptulose7-phosphate <=> ADP + H+ + Sedoheptulose 1,7-bisphosphate  (cytosol)
   Genes: BT_2062 and BT_3356 and BT_1102

superpathway of purine nucleotides de novo biosynthesis II
1. glycinamide ribonucleotide transformylase (rxn04783_c0), EC 2.1.2.-
   ATP + Formate + GAR => ADP + Phosphate + H+ + N-Formyl-GAR  (cytosol)
   Genes: BT_0704

pentose phosphate pathway (oxidative branch) I
1. D-glucose-6-phosphate:NADP+ 1-oxidoreductase (rxn00604_c0), EC 1.1.1.363, 1.1.1.49
   NADP + D-glucose-6-phosphate <=> NADPH + H+ + 6-phospho-D-glucono-1-5-lactone  (cytosol)
   Genes: BT_1221

Fatty acid activation
1. fatty-acid--CoA ligase (octadecenoate) (rxn09448_c0)
   ATP + CoA + octadecenoate => PPi + AMP + Octadecenoyl-CoA  (cytosol)
   Genes: BT_1226 and BT_2782 and BT_2154 and BT_0684 and BT_3550

Teichoic acid biosynthesis
1. trans-hexaprenyltranstransferase (rxn03891_c0), EC 2.5.1.-, 2.5.1.30
   Isopentenyldiphosphate + all-trans-Hexaprenyl diphosphate => PPi + H+ + all-trans-Heptaprenyl diphosphate  (cytosol)

Lipid A-core biosynthesis (E. coli K-12)
1. heptosyltransferase I (LPS core synthesis) (rxn08710_c0), EC 2.4.-.-
   3 H+ + kdo2-lipid a + ADP-L-glycero-D-manno-heptose => ADP + heptosyl-kdo2-lipidA  (cytosol)
2. heptosyltransferase II (LPS core synthesis) (rxn08711_c0), EC 2.-.-.-
   ADP-L-glycero-D-manno-heptose + heptosyl-kdo2-lipidA => ADP + heptosyl-heptosyl-kdo2-lipidA  (cytosol)

Fatty acid synthesis
1. Fatty acid biosynthesis (n-C18:0) (rxn10954_c0)
   16 NADPH + 15 H+ + Acetoacetyl-ACP + 7 Malonyl-acyl-carrierprotein- => 8 H2O + 16 NADP + 7 CO2 + 7 ACP + Octadecanoyl-ACP  (cytosol)

Glycerolipid metabolism
1. ATP:glycerol 3-phosphotransferase (rxn00615_c0), EC 2.7.1.30
   ATP + Glycerol => ADP + H+ + Glycerol-3-phosphate  (cytosol)

Valine, leucine, and isoleucine metabolism
1. 3-isopropylmalate dehydrogenase (rxn13022_c0)
   NAD + 2-Isopropylmalate => NADH + CO2 + 4MOP  (cytosol)

L-lysine biosynthesis I
1. L-Aspartate-4-semialdehyde hydro-lyase (adding pyruvate and cyclizing) (rxn01644_c0), EC 4.2.1.52
   Pyruvate + L-Aspartate4-semialdehyde => 2 H2O + H+ + Dihydrodipicolinate  (cytosol)

L-leucine degradation I
1. 4-methyl-2-oxopentanoate:NAD+ oxidoreductase (CoA-mehtylpropanoylating) (rxn01207_c0), EC 1.2.1.25
   NAD + CoA + 4MOP => NADH + CO2 + Isovaleryl-CoA  (cytosol)

Lipids
1. b-ketoacyl synthetase (n-C14:0) (rxn05744_c0)
   12 NADPH + Acetyl-CoA + 17 H+ + 6 Malonyl-CoA => 5 H2O + 12 NADP + 7 CoA + 6 CO2 + Myristic acid  (cytosol)

L-isoleucine degradation I
1. (S)-3-methyl-2-oxopentanoate:NAD+ 2-oxidoreductase (CoA-methylbutanoylating) (rxn02269_c0), EC 1.2.1.-, 1.2.1.25
   NAD + CoA + 3MOP => NADH + CO2 + 2-Methylbutyryl-CoA  (cytosol)

Toluene degradation
1. 4-Hydroxybenzaldehyde:NADP+ oxidoreductase (rxn00958_c0), EC 1.2.1.7
   H2O + NADP + p-Hydroxybenzaldehyde => NADPH + 2 H+ + 4-Hydroxybenzoate  (cytosol)